A KEGG organism pathway
Organism: Streptococcus pyogenes Alab49 (serotype M53) (Prokaryotes > Bacteria > Bacilli > Streptococcus)
Genes are placed on KEGG's reference pathway by orthology. The organism may not use every step.

Reaction sequence 1
1. Dimethylallyl diphosphate + Isopentenyl diphosphate => Geranyl diphosphate. Dimethylallyl diphosphate + Isopentenyl diphosphate <=> Diphosphate + Geranyl diphosphate (R01658, EC 2.5.1.1). Catalysed by geranylgeranyl diphosphate synthase, type II: ispA (SPYALAB49_001213).
2. Geranyl diphosphate + Isopentenyl diphosphate => trans,trans-Farnesyl diphosphate. Geranyl diphosphate + Isopentenyl diphosphate <=> Diphosphate + trans,trans-Farnesyl diphosphate (R02003, EC 2.5.1.10). Catalysed by geranylgeranyl diphosphate synthase, type II: ispA.
3. trans,trans-Farnesyl diphosphate + Isopentenyl diphosphate => Geranylgeranyl diphosphate. trans,trans-Farnesyl diphosphate + Isopentenyl diphosphate <=> Diphosphate + Geranylgeranyl diphosphate (R02061, EC 2.5.1.29). Catalysed by geranylgeranyl diphosphate synthase, type II: ispA.

Reaction sequence 2 (genes listed for only part of it)
1. Acetyl-CoA <=> Acetoacetyl-CoA. 2 Acetyl-CoA <=> CoA + Acetoacetyl-CoA (R00238, EC 2.3.1.9). Catalysed by acetyl-CoA C-acetyltransferase: SPYALAB49_000157, SPYALAB49_000473, SPYALAB49_001385.
2. Acetoacetyl-CoA + Acetyl-CoA => (S)-3-Hydroxy-3-methylglutaryl-CoA. (S)-3-Hydroxy-3-methylglutaryl-CoA + CoA <=> Acetyl-CoA + H2O + Acetoacetyl-CoA (R01978, EC 2.3.3.10). Catalysed by hydroxymethylglutaryl-CoA synthase: SPYALAB49_000713.
3. (S)-3-Hydroxy-3-methylglutaryl-CoA => (R)-Mevalonate. Reaction R02082. No gene is listed for this step.
4. (R)-Mevalonate => (R)-5-Phosphomevalonate. ATP + (R)-Mevalonate <=> ADP + (R)-5-Phosphomevalonate (R02245, EC 2.7.1.36). Catalysed by mevalonate kinase: mvk (SPYALAB49_000708).
5. (R)-5-Phosphomevalonate => (R)-5-Diphosphomevalonate. ATP + (R)-5-Phosphomevalonate <=> ADP + (R)-5-Diphosphomevalonate (R03245, EC 2.7.4.2). Catalysed by phosphomevalonate kinase: SPYALAB49_000710.
6. (R)-5-Diphosphomevalonate => Isopentenyl diphosphate. ATP + (R)-5-Diphosphomevalonate <=> ADP + Orthophosphate + Isopentenyl diphosphate + CO2 (R01121, EC 4.1.1.33). Catalysed by diphosphomevalonate decarboxylase: mvaD (SPYALAB49_000709).
7. Isopentenyl diphosphate <=> Dimethylallyl diphosphate (R01123, EC 5.3.3.2). Catalysed by isopentenyl-diphosphate Delta-isomerase: fni (SPYALAB49_000711).

Further reactions
* (S)-3-Hydroxy-3-methylglutaryl-CoA <=> (R)-Mevalonate. (R)-Mevalonate + CoA + 2 NAD+ <=> (S)-3-Hydroxy-3-methylglutaryl-CoA + 2 NADH + 2 H+ (R02081, EC 1.1.1.88). Catalysed by hydroxymethylglutaryl-CoA reductase: SPYALAB49_000712.
* trans,trans-Farnesyl diphosphate => di-trans,poly-cis-Undecaprenyl diphosphate. trans,trans-Farnesyl diphosphate + 8 Isopentenyl diphosphate <=> di-trans,poly-cis-Undecaprenyl diphosphate + 8 Diphosphate (R06447, EC 2.5.1.31). Catalysed by undecaprenyl diphosphate synthase: uppS (SPYALAB49_001663).

This pathway is Terpenoid backbone biosynthesis - Streptococcus pyogenes Alab49 (serotype M53).
KEGG pathway stz00900
Class: Metabolism > Metabolism of terpenoids and polyketides

Terpenoids, also known as isoprenoids, are a large class of natural products consisting of isoprene (C5) units. There are two biosynthetic pathways, the mevalonate pathway and the non-mevalonate pathway or the MEP/DOXP pathway, for the terpenoid building blocks: isopentenyl diphosphate (IPP) and dimethylallyl diphosphate (DMAPP). The action of prenyltransferases then generates higher-order building blocks: geranyl diphosphate (GPP), farsenyl diphosphate (FPP), and geranylgeranyl diphosphate (GGPP), which are the precursors of monoterpenoids (C10), sesquiterpenoids (C15), and diterpenoids (C20), respectively. Condensation of these building blocks gives rise to the precursors of sterols (C30) and carotenoids (C40). The MEP/DOXP pathway is absent in higher animals and fungi, but in green plants the MEP/DOXP and mevalonate pathways co-exist in separate cellular compartments. The MEP/DOXP pathway, operating in the plastids, is responsible for the formation of essential oil monoterpenes and linalyl acetate, some sesquiterpenes, diterpenes, and carotenoids and phytol. The mevalonate pathway, operating in the cytosol, gives rise to triterpenes, sterols, and most sesquiterpenes.

Modules complete in this genome
* C10-C20 isoprenoid biosynthesis, bacteria (M00364)
